Lysine biosynthesis in Oceanobacillus caeni HM6
Subsystem of EMBL GEMs Oceanobacillus caeni HM6, a genome-scale metabolic model of Oceanobacillus caeni HM6. It holds 3 reactions and 2 genes.
The model file names no subsystems; reactions are grouped by the subsystem or pathway that their identifiers have in BiGG, VMH, KEGG or MetaCyc, so a group may be only a fragment of its pathway.

reaction | equation | compartment | EC | gene rule | PMID
THPAT: L-2,3,4,5-tetrahydrodipicolinate N2-acetyltransferase | Acetyl-CoA + H2O + 2,3,4,5-Tetrahydrodipicolinate -> CoA + N-Acetyl-L-2-amino-6-oxopimelate | cytosol | 2.3.1.89 | WP_060669007.1 | -
ADAPAT: E N-acetyl-L,L-diaminopimelate aminotransferase | L-Glutamate + N-Acetyl-L-2-amino-6-oxopimelate <-> 2-Oxoglutarate + N6-Acetyl-LL-2,6-diaminoheptanedioate | cytosol | 2.6.1.- | WP_047185243.1 | -
DAPDA: N-acetyl-L,L-diaminopimelate deacetylase | H2O + N6-Acetyl-LL-2,6-diaminoheptanedioate <-> LL-2,6-Diaminoheptanedioate + Acetate | cytosol | 3.5.1.47 | - | -

Genes: WP_047185243.1, WP_060669007.1